Pathway: Metabolic pathways - Vibrio vulnificus CMCP6 (part 3 of 8)
KEGG pathway vvu01100
Organism: Vibrio vulnificus CMCP6 (Prokaryotes > Bacteria > other Gammaproteobacteria > Vibrio)
Derived from the reference map by orthology, which does not show that the pathway is active here.

[Deoxyribonucleotide biosynthesis, ADP/GDP/CDP/UDP => dATP/dGTP/dCTP/dUTP (module M00053, complete in this genome)]
7. New starting compound: UDP <=> dUDP. dUDP + Thioredoxin disulfide + H2O <=> Thioredoxin + UDP (R02018, EC 1.17.4.1). Catalysed by ribonucleoside-diphosphate reductase alpha chain: VV1_3041; ribonucleoside-diphosphate reductase beta chain: VV1_3042.
8. dUDP <=> dUTP. ATP + dUDP <=> ADP + dUTP (R02331, EC 2.7.4.6). Catalysed by nucleoside-diphosphate kinase: VV1_0430.

[Gluconeogenesis, oxaloacetate => fructose-6P (module M00003, complete in this genome)]
1. Oxaloacetate <=> Phosphoenolpyruvate. ATP + Oxaloacetate <=> ADP + Phosphoenolpyruvate + CO2 (R00341, EC 4.1.1.49). Catalysed by phosphoenolpyruvate carboxykinase (ATP): pckA (VV1_0881).
2. Phosphoenolpyruvate <=> 2-Phospho-D-glycerate. 2-Phospho-D-glycerate <=> Phosphoenolpyruvate + H2O (R00658, EC 4.2.1.11). Catalysed by enolase 1/2/3: eno (VV1_1579).
3. 2-Phospho-D-glycerate <=> 3-Phospho-D-glycerate (R01518, EC 5.4.2.12). Catalysed by 2,3-bisphosphoglycerate-independent phosphoglycerate mutase: gpmI (VV1_1281).
4. 3-Phospho-D-glycerate <=> 3-Phospho-D-glyceroyl phosphate. ATP + 3-Phospho-D-glycerate <=> ADP + 3-Phospho-D-glyceroyl phosphate (R01512, EC 2.7.2.3). Catalysed by phosphoglycerate kinase: VV1_1540.
5. 3-Phospho-D-glyceroyl phosphate <=> D-Glyceraldehyde 3-phosphate. D-Glyceraldehyde 3-phosphate + Orthophosphate + NAD+ <=> 3-Phospho-D-glyceroyl phosphate + NADH + H+ (R01061, EC 1.2.1.12). Catalysed by glyceraldehyde 3-phosphate dehydrogenase (phosphorylating): gap (VV1_3140), gap (VV2_0764).
6. D-Glyceraldehyde 3-phosphate <=> Glycerone phosphate (R01015, EC 5.3.1.1). Catalysed by triosephosphate isomerase (TIM): tpiA (VV1_1343).
7. Glycerone phosphate + D-Glyceraldehyde 3-phosphate <=> D-Fructose 1,6-bisphosphate. D-Fructose 1,6-bisphosphate <=> Glycerone phosphate + D-Glyceraldehyde 3-phosphate (R01068, EC 4.1.2.13). Catalysed by fructose-bisphosphate aldolase, class II: fbaA (VV1_1541).
8. D-Fructose 1,6-bisphosphate <=> D-Fructose 6-phosphate. D-Fructose 1,6-bisphosphate + H2O <=> D-Fructose 6-phosphate + Orthophosphate (R00762, EC 3.1.3.11). Catalysed by fructose-1,6-bisphosphatase II: glpX (VV1_1349); fructose-1,6-bisphosphatase I: VV1_0707.

[Ubiquinone biosynthesis, O2-independent, prokaryotes, chorismate (+ polyprenyl-PP) => ubiquinol (module M00989, complete in this genome)]
1. Chorismate <=> 4-Hydroxybenzoate. Reaction R01302 (VV1_1163), as in step 1 of module M00117.
2. 4-Hydroxybenzoate + all-trans-Polyprenyl diphosphate <=> 4-Hydroxy-3-polyprenylbenzoate. Reaction R05000 (ubiA), as in step 2 of module M00117.
3. 4-Hydroxy-3-polyprenylbenzoate <=> 2-Polyprenylphenol. Reaction R04985 (VV1_0935, VV1_0705), as in step 3 of module M00117.
4. 2-Polyprenylphenol <=> 2-Polyprenyl-6-hydroxyphenol. 2-Polyprenylphenol + Prephenate + Acceptor <=> 2-Polyprenyl-6-hydroxyphenol + Phenylpyruvate + CO2 + Reduced acceptor (R13439, EC 1.97.1.15). Catalysed by 2-(all-trans-polyprenyl)phenol 6-hydroxylase (prephenate) UbiU: VV1_1713; 2-(all-trans-polyprenyl)phenol 6-hydroxylase (prephenate) UbiV: VV1_1712.
5. 2-Polyprenyl-6-hydroxyphenol <=> 2-Polyprenyl-6-methoxyphenol. Reaction R08769 (ubiG), as in step 5 of module M00117.
6. 2-Polyprenyl-6-methoxyphenol <=> 2-Methoxy-6-all-trans-polyprenyl-1,4-benzoquinol. 2-Polyprenyl-6-methoxyphenol + Prephenate + Acceptor <=> 2-Methoxy-6-all-trans-polyprenyl-1,4-benzoquinol + Phenylpyruvate + CO2 + Reduced acceptor (R13440, EC 1.97.1.15). Catalysed by 2-(all-trans-polyprenyl)phenol 6-hydroxylase (prephenate) UbiU: VV1_1713; 2-(all-trans-polyprenyl)phenol 6-hydroxylase (prephenate) UbiV: VV1_1712.
7. 2-Methoxy-6-all-trans-polyprenyl-1,4-benzoquinol <=> 5-Methoxy-2-methyl-3-(all-trans-polyprenyl)benzene-1,4-diol. Reaction R09737 (VV1_0909), as in step 7 of module M00117.
8. 5-Methoxy-2-methyl-3-(all-trans-polyprenyl)benzene-1,4-diol <=> 3-Demethylubiquinol. 5-Methoxy-2-methyl-3-(all-trans-polyprenyl)benzene-1,4-diol + Prephenate + Acceptor <=> 3-Demethylubiquinol + Phenylpyruvate + CO2 + Reduced acceptor (R13441, EC 1.97.1.15). Catalysed by 2-(all-trans-polyprenyl)phenol 6-hydroxylase (prephenate) UbiU: VV1_1713; 2-(all-trans-polyprenyl)phenol 6-hydroxylase (prephenate) UbiV: VV1_1712.
9. 3-Demethylubiquinol <=> Ubiquinol. Reaction R12657 (ubiG), as in step 9 of module M00117.

[PreQ1 biosynthesis, GTP => 7-Aminomethyl-7-deazaguanine (module M00988, complete in this genome)]
1. GTP <=> Formamidopyrimidine nucleoside triphosphate. Reaction R00428 (folE), as in step 1 of module M00126.
2. Formamidopyrimidine nucleoside triphosphate <=> 2,5-Diaminopyrimidine nucleoside triphosphate. Reaction R05046 (folE), as in step 2 of module M00126.
3. 2,5-Diaminopyrimidine nucleoside triphosphate <=> 2,5-Diamino-6-(5'-triphosphoryl-3',4'-trihydroxy-2'-oxopentyl)-amino-4-oxopyrimidine. Reaction R05048 (folE), as in step 3 of module M00126.
4. 2,5-Diamino-6-(5'-triphosphoryl-3',4'-trihydroxy-2'-oxopentyl)-amino-4-oxopyrimidine <=> 7,8-Dihydroneopterin 3'-triphosphate. Reaction R04639 (folE), as in step 4 of module M00126.
5. 7,8-Dihydroneopterin 3'-triphosphate <=> 6-Carboxy-5,6,7,8-tetrahydropterin. 7,8-Dihydroneopterin 3'-triphosphate + H2O <=> 6-Carboxy-5,6,7,8-tetrahydropterin + Acetaldehyde + Triphosphate (R09959, EC 4.1.2.50). Catalysed by 6-pyruvoyltetrahydropterin/6-carboxytetrahydropterin synthase: queD (VV1_2257).
6. 6-Carboxy-5,6,7,8-tetrahydropterin <=> 7-Carboxy-7-carbaguanine. 6-Carboxy-5,6,7,8-tetrahydropterin <=> 7-Carboxy-7-carbaguanine + Ammonia (R10002, EC 4.3.99.3). Catalysed by 7-carboxy-7-deazaguanine synthase: VV1_2721.
7. 7-Carboxy-7-carbaguanine <=> 7-Cyano-7-carbaguanine. 2 ATP + Ammonia + 7-Carboxy-7-carbaguanine <=> 2 AMP + 2 Diphosphate + 7-Cyano-7-carbaguanine (R09978, EC 6.3.4.20). Catalysed by 7-cyano-7-deazaguanine synthase: VV1_2720.
8. 7-Cyano-7-carbaguanine <=> 7-Aminomethyl-7-carbaguanine. 7-Aminomethyl-7-carbaguanine + 2 NADP+ <=> 7-Cyano-7-carbaguanine + 2 NADPH + 2 H+ (R07605, EC 1.7.1.13). Catalysed by 7-cyano-7-deazaguanine reductase: queF (VV1_0297).

[Methylcitrate cycle (module M00982, complete in this genome)]
1. Oxaloacetate + Propanoyl-CoA <=> 2-Methylcitrate. 2-Methylcitrate + CoA <=> Propanoyl-CoA + Oxaloacetate + H2O (R00931, EC 2.3.3.5). Catalysed by 2-methylcitrate synthase: VV1_2731.
2. 2-Methylcitrate <=> 2-Methyl-trans-aconitate. 2-Methylcitrate <=> 2-Methyl-trans-aconitate + H2O (R11263, EC 4.2.1.117). Catalysed by 2-methylcitrate dehydratase (2-methyl-trans-aconitate forming): acnD (VV1_2730).
3. 2-Methyl-trans-aconitate <=> (Z)-But-2-ene-1,2,3-tricarboxylate (R11264, EC 5.3.3.-). Catalysed by 2-methylaconitate isomerase: prpF (VV1_2729).
4. (Z)-But-2-ene-1,2,3-tricarboxylate <=> (2S,3R)-3-Hydroxybutane-1,2,3-tricarboxylate. (2S,3R)-3-Hydroxybutane-1,2,3-tricarboxylate <=> (Z)-But-2-ene-1,2,3-tricarboxylate + H2O (R04425, EC 4.2.1.99). Catalysed by aconitate hydratase 2 / 2-methylisocitrate dehydratase: acnB.
5. (2S,3R)-3-Hydroxybutane-1,2,3-tricarboxylate <=> Succinate. (2S,3R)-3-Hydroxybutane-1,2,3-tricarboxylate <=> Pyruvate + Succinate (R00409, EC 4.1.3.30). Catalysed by isocitrate/methylisocitrate lyase: aceA (VV1_0449); methylisocitrate lyase: prpB (VV1_2732).
6. Succinate <=> Fumarate. Reaction R02164 (sdhA, VV1_0158, sdhC, sdhD, frdA, VV1_1268, VV1_1267, VV1_1266), as in step 8 of module M00009.
7. Fumarate <=> (S)-Malate. Reaction R01082 (VV1_2266), as in step 9 of module M00009.
8. (S)-Malate <=> Oxaloacetate. Reaction R00342 (mdh), as in step 10 of module M00009.

[Shikimate pathway, phosphoenolpyruvate + erythrose-4P => chorismate (module M00022, complete in this genome)]
1. Phosphoenolpyruvate + D-Erythrose 4-phosphate <=> 2-Dehydro-3-deoxy-D-arabino-heptonate 7-phosphate. Phosphoenolpyruvate + D-Erythrose 4-phosphate + H2O <=> 2-Dehydro-3-deoxy-D-arabino-heptonate 7-phosphate + Orthophosphate (R01826, EC 2.5.1.54). Catalysed by 3-deoxy-7-phosphoheptulonate synthase: VV1_0495, VV1_2654, VV2_0558, VV2_0833.
2. 2-Dehydro-3-deoxy-D-arabino-heptonate 7-phosphate <=> 3-Dehydroquinate. 2-Dehydro-3-deoxy-D-arabino-heptonate 7-phosphate <=> 3-Dehydroquinate + Orthophosphate (R03083, EC 4.2.3.4). Catalysed by 3-dehydroquinate synthase: aroB (VV1_1383).
3. 3-Dehydroquinate <=> 3-Dehydroshikimate. 3-Dehydroquinate <=> 3-Dehydroshikimate + H2O (R03084, EC 4.2.1.10). Catalysed by 3-dehydroquinate dehydratase II: aroQ (VV1_1236).
4. 3-Dehydroshikimate <=> Shikimate. Shikimate + NADP+ <=> 3-Dehydroshikimate + NADPH + H+ (R02413, EC 1.1.1.25). Catalysed by shikimate dehydrogenase: VV1_1057.
5. Shikimate <=> Shikimate 3-phosphate. ATP + Shikimate <=> ADP + Shikimate 3-phosphate (R02412, EC 2.7.1.71). Catalysed by shikimate kinase: VV1_1382.
6. Shikimate 3-phosphate <=> 5-O-(1-Carboxyvinyl)-3-phosphoshikimate. Phosphoenolpyruvate + Shikimate 3-phosphate <=> Orthophosphate + 5-O-(1-Carboxyvinyl)-3-phosphoshikimate (R03460, EC 2.5.1.19). Catalysed by 3-phosphoshikimate 1-carboxyvinyltransferase: aroA (VV1_2127).
7. 5-O-(1-Carboxyvinyl)-3-phosphoshikimate <=> Chorismate. 5-O-(1-Carboxyvinyl)-3-phosphoshikimate <=> Chorismate + Orthophosphate (R01714, EC 4.2.3.5). Catalysed by chorismate synthase: aroC (VV1_1981).

[Pyridoxal phosphate biosynthesis, erythrose-4P => pyridoxal-P (module M00124, complete in this genome)]
1. D-Erythrose 4-phosphate <=> 4-Phospho-D-erythronate. D-Erythrose 4-phosphate + NAD+ + H2O <=> 4-Phospho-D-erythronate + NADH + H+ (R01825, EC 1.2.1.72). Catalysed by D-erythrose 4-phosphate dehydrogenase: epd (VV1_1539).
2. 4-Phospho-D-erythronate <=> 2-Oxo-3-hydroxy-4-phosphobutanoate. 4-Phospho-D-erythronate + NAD+ <=> 2-Oxo-3-hydroxy-4-phosphobutanoate + NADH + H+ (R04210, EC 1.1.1.290). Catalysed by erythronate-4-phosphate dehydrogenase: VV1_1988.
3. 2-Oxo-3-hydroxy-4-phosphobutanoate <=> O-Phospho-4-hydroxy-L-threonine. O-Phospho-4-hydroxy-L-threonine + 2-Oxoglutarate <=> 2-Oxo-3-hydroxy-4-phosphobutanoate + L-Glutamate (R05085, EC 2.6.1.52). Catalysed by phosphoserine aminotransferase: serC (VV1_2813).
4. O-Phospho-4-hydroxy-L-threonine <=> 2-Amino-3-oxo-4-phosphonooxybutyrate. O-Phospho-4-hydroxy-L-threonine + NAD+ <=> 2-Amino-3-oxo-4-phosphonooxybutyrate + NADH + H+ (R05681, EC 1.1.1.262). Catalysed by 4-hydroxythreonine-4-phosphate dehydrogenase: pdxA (VV1_0662).
5. 2-Amino-3-oxo-4-phosphonooxybutyrate <=> 3-Amino-2-oxopropyl phosphate. 2-Amino-3-oxo-4-phosphonooxybutyrate <=> 3-Amino-2-oxopropyl phosphate + CO2 (R07406, EC 1.1.1.262). Catalysed by 4-hydroxythreonine-4-phosphate dehydrogenase: pdxA.
6. 3-Amino-2-oxopropyl phosphate <=> Pyridoxine phosphate. 3-Amino-2-oxopropyl phosphate + 1-Deoxy-D-xylulose 5-phosphate <=> Pyridoxine phosphate + Orthophosphate + 2 H2O (R05838, EC 2.6.99.2). Catalysed by pyridoxine 5-phosphate synthase: pdxJ (VV1_1568).
7. Pyridoxine phosphate <=> Pyridoxal phosphate. Pyridoxine phosphate + Oxygen <=> Hydrogen peroxide + Pyridoxal phosphate (R00278, EC 1.4.3.5). Catalysed by pyridoxamine 5'-phosphate oxidase: pdxH (VV2_1122).

[UDP-MurNAc biosynthesis, Fru-6P => UDP-MurNAc (module M00995, complete in this genome)]
1. D-Fructose 6-phosphate <=> D-Glucosamine 6-phosphate. L-Glutamine + D-Fructose 6-phosphate <=> L-Glutamate + D-Glucosamine 6-phosphate (R00768, EC 2.6.1.16). Catalysed by glutamine---fructose-6-phosphate transaminase (isomerizing): glmS (VV1_0641).
2. D-Glucosamine 6-phosphate <=> alpha-D-Glucosamine 1-phosphate. alpha-D-Glucosamine 1-phosphate <=> D-Glucosamine 6-phosphate (R02060, EC 5.4.2.10). Catalysed by phosphoglucosamine mutase: glmM (VV1_1692).
3. alpha-D-Glucosamine 1-phosphate <=> N-Acetyl-alpha-D-glucosamine 1-phosphate. Acetyl-CoA + alpha-D-Glucosamine 1-phosphate <=> CoA + N-Acetyl-alpha-D-glucosamine 1-phosphate (R05332, EC 2.3.1.157). Catalysed by bifunctional UDP-N-acetylglucosamine pyrophosphorylase / glucosamine-1-phosphate N-acetyltransferase: glmU (VV1_1023).
4. N-Acetyl-alpha-D-glucosamine 1-phosphate <=> UDP-N-acetyl-alpha-D-glucosamine. UTP + N-Acetyl-alpha-D-glucosamine 1-phosphate <=> Diphosphate + UDP-N-acetyl-alpha-D-glucosamine (R00416, EC 2.7.7.23). Catalysed by bifunctional UDP-N-acetylglucosamine pyrophosphorylase / glucosamine-1-phosphate N-acetyltransferase: glmU.
5. UDP-N-acetyl-alpha-D-glucosamine <=> UDP-N-acetyl-3-(1-carboxyvinyl)-D-glucosamine. Phosphoenolpyruvate + UDP-N-acetyl-alpha-D-glucosamine <=> UDP-N-acetyl-3-(1-carboxyvinyl)-D-glucosamine + Orthophosphate (R00660, EC 2.5.1.7). Catalysed by UDP-N-acetylglucosamine 1-carboxyvinyltransferase: murA (VV1_0679).
6. UDP-N-acetyl-3-(1-carboxyvinyl)-D-glucosamine <=> UDP-N-acetylmuramate. UDP-N-acetylmuramate + NAD+ <=> UDP-N-acetyl-3-(1-carboxyvinyl)-D-glucosamine + NADH + H+ (R03191, EC 1.3.1.98). Catalysed by UDP-N-acetylmuramate dehydrogenase: murB (VV1_1197). Alternatively: UDP-N-acetylmuramate + NADP+ <=> UDP-N-acetyl-3-(1-carboxyvinyl)-D-glucosamine + NADPH + H+ (R03192, EC 1.3.1.98). Catalysed by UDP-N-acetylmuramate dehydrogenase: murB.

[CMP-Leg5Ac7Ala biosynthesis, UDP-GlcNAc => CMP-Leg5Ac7Ala (module M01012, complete in this genome)]
1. UDP-N-acetyl-alpha-D-glucosamine <=> UDP-2-acetamido-4-dehydro-2,6-dideoxyglucose. UDP-N-acetyl-alpha-D-glucosamine <=> UDP-2-acetamido-4-dehydro-2,6-dideoxyglucose + H2O (R10266, EC 4.2.1.135). Catalysed by UDP-N-acetylglucosamine 4,6-dehydratase: VV1_0775; UDP-N-acetylglucosamine 4,6-dehydratase: VV1_0811.
2. UDP-2-acetamido-4-dehydro-2,6-dideoxyglucose <=> UDP-2-acetamido-4-amino-2,4,6-trideoxy-alpha-D-glucose. UDP-2-acetamido-4-amino-2,4,6-trideoxy-alpha-D-glucose + 2-Oxoglutarate <=> UDP-2-acetamido-4-dehydro-2,6-dideoxyglucose + L-Glutamate (R04529, EC 2.6.1.34). Catalysed by UDP-4-amino-4,6-dideoxy-N-acetyl-beta-L-idosamine transaminase / UDP-N-acetylbacillosamine transaminase: VV1_0810.
3. UDP-2-acetamido-4-amino-2,4,6-trideoxy-alpha-D-glucose <=> UDP-2-acetamido-4-(D-alanylamino)-2,4,6-trideoxy-alpha-D-glucopyranose. UDP-2-acetamido-4-amino-2,4,6-trideoxy-alpha-D-glucose + D-Alanine <=> UDP-2-acetamido-4-(D-alanylamino)-2,4,6-trideoxy-alpha-D-glucopyranose + H2O (R12557). Catalysed by UDP-N-acetylbacillosamine alanyltransferase: VV1_0809.
4. UDP-2-acetamido-4-(D-alanylamino)-2,4,6-trideoxy-alpha-D-glucopyranose <=> UDP-2-acetamido-4-(D-alanylamino)-2,4,6-trideoxy-alpha-D-mannopyranose (R12558, EC 5.1.3.-). Catalysed by UDP-2-acetamido-4-(D-alanylamino)-2,4,6-trideoxy-alpha-D-glucose 2-epimerase: VV1_0807.
5. UDP-2-acetamido-4-(D-alanylamino)-2,4,6-trideoxy-alpha-D-mannopyranose <=> 2-Acetamido-4-(D-alanylamino)-2,4,6-trideoxy-D-mannopyranose. UDP-2-acetamido-4-(D-alanylamino)-2,4,6-trideoxy-alpha-D-mannopyranose + H2O <=> 2-Acetamido-4-(D-alanylamino)-2,4,6-trideoxy-D-mannopyranose + UDP (R12559, EC 3.6.1.-). Catalysed by UDP-2,4-diacetamido-2,4,6-trideoxy-beta-L-gulopyranose hydrolase / UDP-2-acetamido-4-(D-alanylamino)-2,4,6-trideoxy-alpha-D-mannopyranose hydrolase: VV1_0804.
6. 2-Acetamido-4-(D-alanylamino)-2,4,6-trideoxy-D-mannopyranose <=> 5-N-Acetyl-7-N-(D-alanyl)-legionaminic acid. 2-Acetamido-4-(D-alanylamino)-2,4,6-trideoxy-D-mannopyranose + Phosphoenolpyruvate + H2O <=> 5-N-Acetyl-7-N-(D-alanyl)-legionaminic acid + Orthophosphate (R12567, EC 2.5.1.-). Catalysed by 2-acetamido-4-(D-alanylamino)-2,4,6-trideoxy-D-mannopyranose transferase: VV1_0808.
7. 5-N-Acetyl-7-N-(D-alanyl)-legionaminic acid <=> CMP-5-N-acetyl-7-N-(D-alanyl)-legionaminic acid. 5-N-Acetyl-7-N-(D-alanyl)-legionaminic acid + CTP <=> CMP-5-N-acetyl-7-N-(D-alanyl)-legionaminic acid + Diphosphate (R12562, EC 2.7.7.-). Catalysed by 5-N-acetyl-7-N-(D-alanyl)-legionaminic acid cytidylyltransferase: VV1_0803.

[Tryptophan biosynthesis, chorismate => tryptophan (module M00023, complete in this genome)]
1. Chorismate <=> Anthranilate. Chorismate + Ammonia <=> Anthranilate + Pyruvate + H2O (R00985, EC 4.1.3.27). Catalysed by anthranilate synthase component I: trpE (VV1_3064); anthranilate synthase component II: VV1_3065. Alternatively: Chorismate + L-Glutamine <=> Anthranilate + Pyruvate + L-Glutamate (R00986, EC 4.1.3.27). Catalysed by anthranilate synthase component I: trpE; anthranilate synthase component II: VV1_3065.
2. Anthranilate <=> N-(5-Phospho-D-ribosyl)anthranilate. N-(5-Phospho-D-ribosyl)anthranilate + Diphosphate <=> Anthranilate + 5-Phospho-alpha-D-ribose 1-diphosphate (R01073, EC 2.4.2.18). Catalysed by anthranilate phosphoribosyltransferase: VV1_3066.
3. N-(5-Phospho-D-ribosyl)anthranilate <=> 1-(2-Carboxyphenylamino)-1-deoxy-D-ribulose 5-phosphate (R03509, EC 5.3.1.24). Catalysed by indole-3-glycerol phosphate synthase / phosphoribosylanthranilate isomerase: VV1_3067.
4. 1-(2-Carboxyphenylamino)-1-deoxy-D-ribulose 5-phosphate <=> Indoleglycerol phosphate. 1-(2-Carboxyphenylamino)-1-deoxy-D-ribulose 5-phosphate <=> Indoleglycerol phosphate + CO2 + H2O (R03508, EC 4.1.1.48). Catalysed by indole-3-glycerol phosphate synthase / phosphoribosylanthranilate isomerase: VV1_3067.
5. Indoleglycerol phosphate <=> L-Tryptophan. L-Serine + Indoleglycerol phosphate <=> L-Tryptophan + D-Glyceraldehyde 3-phosphate + H2O (R02722, EC 4.2.1.20). Catalysed by tryptophan synthase alpha chain: trpA (VV1_3069); tryptophan synthase beta chain: trpB (VV1_3068).

[De novo pyrimidine biosynthesis, glutamine (+ PRPP) => UMP (module M00051, complete in this genome)]
1. L-Glutamine <=> Carbamoyl phosphate. 2 ATP + L-Glutamine + HCO3- + H2O <=> 2 ADP + Orthophosphate + L-Glutamate + Carbamoyl phosphate (R00575, EC 6.3.5.5). Catalysed by carbamoyl-phosphate synthase large subunit: VV1_0565; carbamoyl-phosphate synthase small subunit: VV1_0566.
2. Carbamoyl phosphate <=> N-Carbamoyl-L-aspartate. Carbamoyl phosphate + L-Aspartate <=> Orthophosphate + N-Carbamoyl-L-aspartate (R01397, EC 2.1.3.2). Catalysed by aspartate carbamoyltransferase catalytic subunit: pyrB (VV1_1465); aspartate carbamoyltransferase regulatory subunit: pyrI (VV1_1464).
3. N-Carbamoyl-L-aspartate <=> (S)-Dihydroorotate. (S)-Dihydroorotate + H2O <=> N-Carbamoyl-L-aspartate (R01993, EC 3.5.2.3). Catalysed by dihydroorotase: pyrC (VV2_1596).
4. (S)-Dihydroorotate <=> Orotate. (S)-Dihydroorotate + Quinone <=> Orotate + Hydroquinone (R01868, EC 1.3.5.2). Catalysed by dihydroorotate dehydrogenase: pyrD (VV1_2637).
5. Orotate + 5-Phospho-alpha-D-ribose 1-diphosphate <=> Orotidine 5'-phosphate. Orotidine 5'-phosphate + Diphosphate <=> Orotate + 5-Phospho-alpha-D-ribose 1-diphosphate (R01870, EC 2.4.2.10). Catalysed by orotate phosphoribosyltransferase: VV1_0831.
6. Orotidine 5'-phosphate <=> UMP. Orotidine 5'-phosphate <=> UMP + CO2 (R00965, EC 4.1.1.23). Catalysed by orotidine-5'-phosphate decarboxylase: VV1_2977.

[Glyoxylate cycle (module M00012, complete in this genome)]
1. Acetyl-CoA + Oxaloacetate <=> Citrate. Reaction R00351 (gltA, VV1_2731), as in step 1 of module M00009.
2. Citrate <=> cis-Aconitate. Reaction R01325 (acnB), as in step 2 of module M00009.
3. cis-Aconitate <=> Isocitrate. Reaction R01900 (acnB), as in step 2 of module M00009.
4. Isocitrate <=> Glyoxylate. Isocitrate <=> Succinate + Glyoxylate (R00479, EC 4.1.3.1). Catalysed by isocitrate/methylisocitrate lyase: aceA.
5. Acetyl-CoA + Glyoxylate <=> (S)-Malate. (S)-Malate + CoA <=> Acetyl-CoA + H2O + Glyoxylate (R00472, EC 2.3.3.9). Catalysed by malate synthase: aceB (VV1_0450), VV2_1647.
6. (S)-Malate <=> Oxaloacetate. Reaction R00342 (mdh), as in step 10 of module M00009.

[Ornithine biosynthesis, glutamate => ornithine (module M00028, complete in this genome)]
1. L-Glutamate <=> N-Acetyl-L-glutamate. Acetyl-CoA + L-Glutamate <=> CoA + N-Acetyl-L-glutamate (R00259, EC 2.3.1.1). Catalysed by argininosuccinate lyase / amino-acid N-acetyltransferase: argH (VV1_1374); amino-acid N-acetyltransferase: argA (VV1_1799); N-acetylglutamate synthase: VV2_0868.
2. N-Acetyl-L-glutamate <=> N-Acetyl-L-glutamate 5-phosphate. ATP + N-Acetyl-L-glutamate <=> ADP + N-Acetyl-L-glutamate 5-phosphate (R02649, EC 2.7.2.8). Catalysed by acetylglutamate kinase: VV1_1372.
3. N-Acetyl-L-glutamate 5-phosphate <=> N-Acetyl-L-glutamate 5-semialdehyde. N-Acetyl-L-glutamate 5-semialdehyde + Orthophosphate + NADP+ <=> N-Acetyl-L-glutamate 5-phosphate + NADPH + H+ (R03443, EC 1.2.1.38). Catalysed by N-acetyl-gamma-glutamyl-phosphate reductase: argC (VV1_1371).
4. N-Acetyl-L-glutamate 5-semialdehyde <=> N-Acetylornithine. N-Acetylornithine + 2-Oxoglutarate <=> N-Acetyl-L-glutamate 5-semialdehyde + L-Glutamate (R02283, EC 2.6.1.11). Catalysed by acetylornithine/N-succinyldiaminopimelate aminotransferase: VV1_1313.
5. N-Acetylornithine <=> L-Ornithine. N-Acetylornithine + H2O <=> Acetate + L-Ornithine (R00669, EC 3.5.1.16). Catalysed by acetylornithine deacetylase: argE (VV1_1370).

[Guanine ribonucleotide biosynthesis, IMP => GDP,GTP (module M00050, complete in this genome)]
1. IMP <=> Xanthosine 5'-phosphate. IMP + NAD+ + H2O <=> Xanthosine 5'-phosphate + NADH + H+ (R01130, EC 1.1.1.205). Catalysed by IMP dehydrogenase: guaB (VV1_0419).
2. Xanthosine 5'-phosphate <=> GMP. ATP + Xanthosine 5'-phosphate + Ammonia <=> AMP + Diphosphate + GMP (R01230, EC 6.3.5.2). Catalysed by GMP synthase (glutamine-hydrolysing): VV1_0418. Alternatively: ATP + Xanthosine 5'-phosphate + L-Glutamine + H2O <=> AMP + Diphosphate + GMP + L-Glutamate (R01231, EC 6.3.5.2). Catalysed by GMP synthase (glutamine-hydrolysing): VV1_0418.
3. GMP <=> GDP. ATP + GMP <=> ADP + GDP (R00332, EC 2.7.4.8). Catalysed by guanylate kinase: gmk (VV1_0850).
4. GDP <=> GTP. ATP + GDP <=> ADP + GTP (R00330, EC 2.7.4.6). Catalysed by nucleoside-diphosphate kinase: VV1_0430.

[Pyrimidine ribonucleotide biosynthesis, UMP => UDP/UTP,CDP/CTP (module M00052, complete in this genome)]
1. UMP <=> UDP. ATP + UMP <=> ADP + UDP (R00158, EC 2.7.4.22). Catalysed by uridylate kinase: pyrH (VV1_1861).
2. UDP <=> UTP. ATP + UDP <=> ADP + UTP (R00156, EC 2.7.4.6). Catalysed by nucleoside-diphosphate kinase: VV1_0430.
3. UTP <=> CTP. ATP + UTP + Ammonia <=> ADP + Orthophosphate + CTP (R00571, EC 6.3.4.2). Catalysed by CTP synthase: pyrG (VV1_1578). Alternatively: ATP + UTP + L-Glutamine + H2O <=> ADP + Orthophosphate + CTP + L-Glutamate (R00573, EC 6.3.4.2). Catalysed by CTP synthase: pyrG.
4. CTP <=> CDP. ATP + CDP <=> ADP + CTP (R00570, EC 2.7.4.6). Catalysed by nucleoside-diphosphate kinase: VV1_0430.

[Glucuronate degradation, glucuronate => pyruvate + glyceraldehyde-3P (module M00061, complete in this genome)]
1. D-Glucuronate <=> D-Fructuronate (R01482, EC 5.3.1.12). Catalysed by glucuronate isomerase: VV2_1070.
2. D-Fructuronate <=> D-Mannonate. D-Mannonate + NAD+ <=> D-Fructuronate + NADH + H+ (R02454, EC 1.1.1.57). Catalysed by fructuronate reductase: VV2_1069.
3. D-Mannonate <=> 2-Dehydro-3-deoxy-D-gluconate. D-Mannonate <=> 2-Dehydro-3-deoxy-D-gluconate + H2O (R05606, EC 4.2.1.8). Catalysed by mannonate dehydratase: uxuA (VV2_1064).
4. 2-Dehydro-3-deoxy-D-gluconate <=> 2-Dehydro-3-deoxy-6-phospho-D-gluconate. ATP + 2-Dehydro-3-deoxy-D-gluconate <=> ADP + 2-Dehydro-3-deoxy-6-phospho-D-gluconate (R01541, EC 2.7.1.45). Catalysed by 2-dehydro-3-deoxygluconokinase: VV2_0905, VV2_1071.
5. 2-Dehydro-3-deoxy-6-phospho-D-gluconate <=> Pyruvate + D-Glyceraldehyde 3-phosphate. 2-Dehydro-3-deoxy-6-phospho-D-gluconate <=> D-Glyceraldehyde 3-phosphate + Pyruvate (R05605, EC 4.1.2.14). Catalysed by 2-dehydro-3-deoxyphosphogluconate aldolase / (4S)-4-hydroxy-2-oxoglutarate aldolase: VV1_1102, VV2_0904, VV2_1072.

[ADP-LDmanHep biosynthesis, sedoheptulose-7P => ADP-LDmanHep (module M00064, complete in this genome)]
1. Sedoheptulose 7-phosphate <=> D-glycero-beta-D-manno-Heptose 7-phosphate (R05645, EC 5.3.1.28). Catalysed by D-sedoheptulose 7-phosphate isomerase: gmhA (VV1_1897).
2. D-glycero-beta-D-manno-Heptose 7-phosphate <=> D-glycero-beta-D-manno-Heptose 1,7-bisphosphate. ATP + D-glycero-beta-D-manno-Heptose 7-phosphate <=> ADP + D-glycero-beta-D-manno-Heptose 1,7-bisphosphate (R05646, EC 2.7.1.167). Catalysed by D-beta-D-heptose 7-phosphate kinase / D-beta-D-heptose 1-phosphate adenosyltransferase: VV1_0613.
3. D-glycero-beta-D-manno-Heptose 1,7-bisphosphate <=> D-glycero-beta-D-manno-Heptose 1-phosphate. D-glycero-beta-D-manno-Heptose 1,7-bisphosphate + H2O <=> D-glycero-beta-D-manno-Heptose 1-phosphate + Orthophosphate (R05647, EC 3.1.3.82). Catalysed by D-glycero-D-manno-heptose 1,7-bisphosphate phosphatase: VV1_0291.
4. D-glycero-beta-D-manno-Heptose 1-phosphate <=> ADP-D-glycero-beta-D-manno-heptose. ATP + D-glycero-beta-D-manno-Heptose 1-phosphate <=> Diphosphate + ADP-D-glycero-beta-D-manno-heptose (R05644, EC 2.7.7.70). Catalysed by D-beta-D-heptose 7-phosphate kinase / D-beta-D-heptose 1-phosphate adenosyltransferase: VV1_0613.
5. ADP-D-glycero-beta-D-manno-heptose <=> ADP-L-glycero-beta-D-manno-heptose (R05176, EC 5.1.3.20). Catalysed by ADP-L-glycero-D-manno-heptose 6-epimerase: rfaD (VV1_0796).

[Tyrosine degradation, tyrosine => homogentisate (module M00044, complete in this genome)]
1. L-Tyrosine <=> 3-(4-Hydroxyphenyl)pyruvate. L-Tyrosine + 2-Oxoglutarate <=> 3-(4-Hydroxyphenyl)pyruvate + L-Glutamate (R00734, EC 2.6.1.1, 2.6.1.57, 2.6.1.9). Catalysed by aspartate aminotransferase: VV2_0334; histidinol-phosphate aminotransferase: hisC; aromatic-amino-acid transaminase: VV1_2248.
2. 3-(4-Hydroxyphenyl)pyruvate <=> Homogentisate. 3-(4-Hydroxyphenyl)pyruvate + Oxygen <=> Homogentisate + CO2 (R02521, EC 1.13.11.27). Catalysed by 4-hydroxyphenylpyruvate dioxygenase: hppD (VV1_2768).
3. Homogentisate <=> 4-Maleylacetoacetate. Homogentisate + Oxygen <=> 4-Maleylacetoacetate (R02519, EC 1.13.11.5). Catalysed by homogentisate 1,2-dioxygenase: VV1_2767.
4. 4-Maleylacetoacetate <=> 4-Fumarylacetoacetate (R03181, EC 5.2.1.2). Catalysed by maleylacetoacetate isomerase: maiA (VV1_2765).
5. 4-Fumarylacetoacetate <=> Acetoacetate + Fumarate. Acetoacetate + Fumarate <=> 4-Fumarylacetoacetate + H2O (R01364, EC 3.7.1.2). Catalysed by fumarylacetoacetate (FAA) hydrolase: VV1_2766.

[NAD biosynthesis, aspartate => quinolinate => NAD (module M00115, complete in this genome)]
1. L-Aspartate <=> Iminoaspartate. L-Aspartate + Oxygen <=> Iminoaspartate + Hydrogen peroxide (R00481, EC 1.4.3.16). Catalysed by L-aspartate oxidase: nadB (VV1_1558).
2. Iminoaspartate <=> Quinolinate. Quinolinate + 2 H2O + Orthophosphate <=> Iminoaspartate + Glycerone phosphate (R04292, EC 2.5.1.72). Catalysed by quinolinate synthase: nadA (VV1_2173).
3. Quinolinate <=> Nicotinate D-ribonucleotide. Nicotinate D-ribonucleotide + Diphosphate + CO2 <=> Quinolinate + 5-Phospho-alpha-D-ribose 1-diphosphate (R03348, EC 2.4.2.19). Catalysed by nicotinate-nucleotide pyrophosphorylase (carboxylating): nadC (VV1_1627).
4. Nicotinate D-ribonucleotide <=> Deamino-NAD+. ATP + Nicotinate D-ribonucleotide <=> Diphosphate + Deamino-NAD+ (R03005, EC 2.7.7.18). Catalysed by nicotinate-nucleotide adenylyltransferase: VV2_1600.
5. Deamino-NAD+ <=> NAD+. ATP + Deamino-NAD+ + Ammonia <=> AMP + Diphosphate + NAD+ (R00189, EC 6.3.1.5). Catalysed by NAD+ synthase: VV2_1599.

[Coenzyme A biosynthesis, pantothenate => CoA (module M00120, complete in this genome)]
1. Pantothenate <=> D-4'-Phosphopantothenate. ATP + Pantothenate <=> ADP + D-4'-Phosphopantothenate (R03018, EC 2.7.1.33). Catalysed by type I pantothenate kinase: coaA (VV1_1200).
2. D-4'-Phosphopantothenate <=> (R)-4'-Phosphopantothenoyl-L-cysteine. CTP + D-4'-Phosphopantothenate + L-Cysteine <=> CMP + Diphosphate + (R)-4'-Phosphopantothenoyl-L-cysteine (R04231, EC 6.3.2.5). Catalysed by phosphopantothenoylcysteine decarboxylase / phosphopantothenate---cysteine ligase: coaBC (VV1_0828).
3. (R)-4'-Phosphopantothenoyl-L-cysteine <=> Pantetheine 4'-phosphate. (R)-4'-Phosphopantothenoyl-L-cysteine <=> Pantetheine 4'-phosphate + CO2 (R03269, EC 4.1.1.36). Catalysed by phosphopantothenoylcysteine decarboxylase / phosphopantothenate---cysteine ligase: coaBC.
4. Pantetheine 4'-phosphate <=> Dephospho-CoA. ATP + Pantetheine 4'-phosphate <=> Diphosphate + Dephospho-CoA (R03035, EC 2.7.7.3). Catalysed by pantetheine-phosphate adenylyltransferase: coaD (VV1_0819).
5. Dephospho-CoA <=> CoA. ATP + Dephospho-CoA <=> ADP + CoA (R00130, EC 2.7.1.24). Catalysed by dephospho-CoA kinase: coaE (VV1_1622).

[Biotin biosynthesis, pimeloyl-ACP/CoA => biotin (module M00123, complete in this genome)]
1. Pimeloyl-[acyl-carrier protein] <=> 8-Amino-7-oxononanoate. Pimeloyl-[acyl-carrier protein] + L-Alanine <=> 8-Amino-7-oxononanoate + Acyl-carrier protein + CO2 (R10124, EC 2.3.1.47). Catalysed by 8-amino-7-oxononanoate synthase: bioF (VV1_2942).
2. New starting compound: Pimeloyl-CoA <=> 8-Amino-7-oxononanoate. Pimeloyl-CoA + L-Alanine <=> 8-Amino-7-oxononanoate + CoA + CO2 (R03210, EC 2.3.1.47). Catalysed by 8-amino-7-oxononanoate synthase: bioF.
3. 8-Amino-7-oxononanoate <=> 7,8-Diaminononanoate. S-Adenosyl-L-methionine + 8-Amino-7-oxononanoate <=> S-Adenosyl-4-methylthio-2-oxobutanoate + 7,8-Diaminononanoate (R03231, EC 2.6.1.62). Catalysed by adenosylmethionine---8-amino-7-oxononanoate aminotransferase: bioA (VV1_2944).
4. 7,8-Diaminononanoate <=> Dethiobiotin. ATP + 7,8-Diaminononanoate + CO2 <=> ADP + Orthophosphate + Dethiobiotin (R03182, EC 6.3.3.3). Catalysed by dethiobiotin synthetase: bioD (VV1_2940).
5. Dethiobiotin <=> Biotin. Dethiobiotin + Sulfur donor + 2 S-Adenosyl-L-methionine + 2 e- + 2 H+ <=> Biotin + 2 L-Methionine + 2 5'-Deoxyadenosine (R01078, EC 2.8.1.6). Catalysed by biotin synthase: bioB (VV1_2943).

[Ascorbate degradation, ascorbate => D-xylulose-5P (module M00550, complete in this genome)]
1. Ascorbate <=> L-Ascorbate 6-phosphate. Protein N(pi)-phospho-L-histidine + Ascorbate <=> Protein histidine + L-Ascorbate 6-phosphate (R07671, EC 2.7.1.194). Catalysed by ascorbate PTS system EIIA or EIIAB component: VV2_0860, VV2_1081; ascorbate PTS system EIIB component: VV2_0861, VV2_1080; ascorbate PTS system EIIC component: VV2_0862.
2. L-Ascorbate 6-phosphate <=> 3-Dehydro-L-gulonate 6-phosphate. L-Ascorbate 6-phosphate + H2O <=> 3-Dehydro-L-gulonate 6-phosphate (R07677, EC 3.1.1.-). Catalysed by L-ascorbate 6-phosphate lactonase: VV2_1078.
3. 3-Dehydro-L-gulonate 6-phosphate <=> L-Xylulose 5-phosphate. 3-Dehydro-L-gulonate 6-phosphate + H+ <=> L-Xylulose 5-phosphate + CO2 (R07125, EC 4.1.1.85). Catalysed by 3-dehydro-L-gulonate-6-phosphate decarboxylase: VV2_1084.
4. L-Xylulose 5-phosphate <=> L-Ribulose 5-phosphate. L-Ribulose 5-phosphate <=> L-Xylulose 5-phosphate (R03244, EC 5.1.3.22). Catalysed by L-ribulose-5-phosphate 3-epimerase: VV2_1085.
5. L-Ribulose 5-phosphate <=> D-Xylulose 5-phosphate (R05850, EC 5.1.3.4). Catalysed by L-ribulose-5-phosphate 4-epimerase: VV2_1082.

[Molybdenum cofactor biosynthesis, GTP => molybdenum cofactor (module M00880, complete in this genome)]
1. GTP <=> (8S)-3',8-Cyclo-7,8-dihydroguanosine 5'-triphosphate. GTP + S-Adenosyl-L-methionine + Reduced acceptor <=> (8S)-3',8-Cyclo-7,8-dihydroguanosine 5'-triphosphate + 5'-Deoxyadenosine + L-Methionine + Acceptor (R09394, EC 4.1.99.22). Catalysed by GTP 3',8-cyclase: moaA (VV1_3088).
2. (8S)-3',8-Cyclo-7,8-dihydroguanosine 5'-triphosphate <=> Precursor Z. (8S)-3',8-Cyclo-7,8-dihydroguanosine 5'-triphosphate + H2O <=> Precursor Z + Diphosphate (R11372, EC 4.6.1.17). Catalysed by cyclic pyranopterin monophosphate synthase: moaC (VV1_3086).
3. Precursor Z <=> Molybdopterin. Precursor Z + 2 Thiocarboxy-[sulfur-carrier protein] <=> Molybdopterin + 2 Sulfur-carrier protein (R09395, EC 2.8.1.12). Catalysed by molybdopterin synthase catalytic subunit: VV1_3084.
